Riboflavin metabolism in Gardnerella vaginalis
Subsystem of 2702.493 (emmamglass/bacterialvaginosis_interactions), a genome-scale metabolic model of Gardnerella vaginalis. It holds 4 reactions and 3 genes.
The model file names no subsystems; reactions are grouped by the subsystem or pathway that their identifiers have in BiGG, VMH, KEGG or MetaCyc, so a group may be only a fragment of its pathway.
The model names genes by KEGG entries, such as pra:PALO_10240. These are probably homologs, not this organism's own genes.

1. FAD nucleotidohydrolase, EC 3.6.1.18, 3.6.1.9
   FAD + H2O => FMN + AMP + 2 H+  (cytosol)

2. ATP:riboflavin 5'-phosphotransferase, EC 2.7.1.26
   Riboflavin + ATP <=> FMN + ADP  (cytosol)
   Genes: pra:PALO_10240 or gvg:HMPREF0421_20346 or sbr:SY1_23010

3. Fmn Hydrolase, EC 3.1.3.-, 3.1.3.102, 3.1.3.2
   H2O + FMN => Phosphate + H+ + Riboflavin  (cytosol)
   Genes: pra:PALO_10240

4. ATP:FMN adenylyltransferase, EC 2.7.7.2
   ATP + FMN => FAD + PPi  (cytosol)
   Genes: gvg:HMPREF0421_20346 or sbr:SY1_23010